Alanine, aspartate and glutamate metabolism in Xylella fastidiosa (strain GB514)
Subsystem of Path2Models BMID000000142089, a genome-scale metabolic model of Xylella fastidiosa (strain GB514). It holds 23 reactions and 17 genes.
The model assigns no subsystems; reactions are grouped by the KEGG pathway of their KEGG reaction, so a group may be only a fragment of its pathway. Arrows are two-way because the pipeline did not curate directions.

1. 5-phosphoribosylamine:diphosphate phospho-alpha-D-ribosyltransferase (glutamate-amidating), EC 2.4.2.14
   H2O + L-glutamine zwitterion + 5-phosphoribosyl diphosphate ⇌ diphosphate(3-) + 5-phosphonato-D-ribosylaminium(1-) + L-glutamate  (intracellular)
   Genes: XFLM_09940

2. hydrogen-carbonate:L-glutamine amido-ligase (ADP-forming, carbamate-phosphorylating), EC 6.3.5.5
   H2O + 2 ATP + L-glutamine zwitterion + bicarbonate ⇌ 2 H(+) + carbamoyl phosphate(2-) + 2 ADP + L-glutamate + phosphate  (intracellular)
   Genes: XFLM_07385 or XFLM_07390

3. carbamoyl-phosphate:L-aspartate carbamoyltransferase, EC 2.1.3.2
   H(+) + N-carbamoyl-L-aspartate(2-) + phosphate ⇌ carbamoyl phosphate(2-) + L-aspartate(1-)  (intracellular)
   Genes: XFLM_00430

4. IMP:L-aspartate ligase (GDP-forming), EC 6.3.4.4
   H(+) + IMP(2-) + L-aspartate(1-) + GTP ⇌ 2 H(+) + GDP(2-) + N(6)-(1,2-dicarboxylatoethyl)-AMP(4-) + phosphate  (intracellular)
   Genes: XFLM_02405

5. N6-(1,2-dicarboxyethyl)AMP AMP-lyase (fumarate-forming), EC 4.3.2.2
   AMP + fumarate(2-) ⇌ N(6)-(1,2-dicarboxylatoethyl)-AMP(4-)  (intracellular)
   Genes: XFLM_09430

6. L-aspartate:L-glutamine amido-ligase (AMP-forming), EC 6.3.5.4
   H2O + ATP + L-glutamine zwitterion + L-aspartate(1-) ⇌ H(+) + diphosphate(3-) + AMP + L-asparagine zwitterion + L-glutamate  (intracellular)
   Genes: XFLM_05715 or XFLM_07335 or XFLM_04825 or XFLM_04830

7. L-Asparagine amidohydrolase, EC 3.5.1.1, 3.5.1.38, 3.5.5.4
   NH4(+) + L-aspartate(1-) ⇌ L-asparagine zwitterion + H2O  (intracellular)
   Genes: XFLM_07335 or XFLM_05715

8. L-aspartate:ammonia ligase (AMP-forming), EC 6.3.1.1, 6.3.5.4
   H(+) + diphosphate(3-) + AMP + L-asparagine zwitterion ⇌ NH4(+) + ATP + L-aspartate(1-)  (intracellular)
   Genes: XFLM_05715 or XFLM_07335

9. L-Aspartic acid:oxygen oxidoreductase (deaminating), EC 1.4.3.15, 1.4.3.16, 1.4.3.2
   H2O + dioxygen + L-aspartate(1-) ⇌ NH4(+) + hydrogen peroxide + oxaloacetate  (intracellular)
   Genes: XFLM_10060

10. L-Glutamate:ammonia ligase (ADP-forming), EC 6.3.1.2
   H(+) + L-glutamine zwitterion + ADP + phosphate ⇌ NH4(+) + ATP + L-glutamate  (intracellular)
   Genes: XFLM_10855

11. L-Alanine:2-oxoglutarate aminotransferase, EC 2.6.1.2
   pyruvate + L-glutamate ⇌ 2-oxoglutarate + L-alanine zwitterion  (intracellular)
   Genes: XFLM_01220

12. L-Glutamate:NADP+ oxidoreductase (transaminating), EC 1.4.1.13
   H(+) + 2-oxoglutarate + L-glutamine zwitterion + NADPH ⇌ NADP(+) + 2 L-glutamate  (intracellular)
   Genes: XFLM_04825 or XFLM_04830 or XFLM_05715

13. L-glutamate:NAD+ oxidoreductase (transaminating), EC 1.4.1.14
   H(+) + NADH(2-) + 2-oxoglutarate + L-glutamine zwitterion ⇌ NAD(+) + 2 L-glutamate  (intracellular)
   Genes: XFLM_04825 or XFLM_04830 or XFLM_05715

14. L-glutamine:D-fructose-6-phosphate isomerase (deaminating), EC 2.6.1.16
   L-glutamine zwitterion + beta-D-fructofuranose 6-phosphate(2-) ⇌ 2-ammonio-2-deoxy-D-glucopyranose 6-phosphate(1-) + L-glutamate  (intracellular)
   Genes: XFLM_05820 or XFLM_09005

15. L-Glutamine amidohydrolase, EC 1.4.1.13, 1.4.7.1, 3.5.1.2, 3.5.1.38, 4.3.3.6, 6.3.5.4, 6.3.5.5
   H2O + L-glutamine zwitterion ⇌ NH4(+) + L-glutamate  (intracellular)
   Genes: XFLM_10855

16. L-glutamate:NAD+ oxidoreductase (deaminating), EC 1.4.1.2, 1.4.1.3, 1.4.1.4
   H2O + NAD(+) + L-glutamate ⇌ H(+) + NADH(2-) + NH4(+) + 2-oxoglutarate  (intracellular)
   Genes: XFLM_04825 or XFLM_04830

17. L-Glutamate:NADP+ oxidoreductase (deaminating), EC 1.4.1.13, 1.4.1.2, 1.4.1.3, 1.4.1.4
   H2O + NADP(+) + L-glutamate ⇌ H(+) + NH4(+) + 2-oxoglutarate + NADPH  (intracellular)
   Genes: XFLM_04825 or XFLM_04830

18. L-Aspartate:2-oxoglutarate aminotransferase, EC 2.6.1.1
   oxaloacetate + L-glutamate ⇌ 2-oxoglutarate + L-aspartate(1-)  (intracellular)
   Genes: XFLM_01220

19. L-Citrulline:L-aspartate ligase (AMP-forming), EC 6.3.4.5
   H(+) + diphosphate(3-) + AMP + (N(omega)-L-arginino)succinate(1-) ⇌ L-citrulline zwitterion + ATP + L-aspartate(1-)  (intracellular)
   Genes: XFLM_06830

20. L-alanine:oxaloacetate aminotransferase, EC 2.6.1.12
   pyruvate + L-aspartate(1-) ⇌ L-alanine zwitterion + oxaloacetate  (intracellular)
   Genes: XFLM_01220

21. L-Alanine:glyoxylate aminotransferase, EC 2.6.1.44
   pyruvate + glycine ⇌ L-alanine zwitterion + glyoxylate  (intracellular)
   Genes: XFLM_01220

22. L-Alanine:NAD+ oxidoreductase (deaminating), EC 1.4.1.1
   H2O + L-alanine zwitterion + NAD(+) ⇌ H(+) + NADH(2-) + NH4(+) + pyruvate  (intracellular)
   Genes: XFLM_01220

23. 2-(Nomega-L-arginino)succinate arginine-lyase (fumarate-forming), EC 4.3.2.1
   L-argininium(1+) + fumarate(2-) ⇌ (N(omega)-L-arginino)succinate(1-)  (intracellular)
   Genes: XFLM_06850

Genes: XFLM_09940, XFLM_09430, XFLM_02405, XFLM_07385, XFLM_07390, XFLM_00430, XFLM_05715, XFLM_07335, XFLM_04825, XFLM_04830, XFLM_10060, XFLM_06830, XFLM_06850, XFLM_01220, XFLM_10855, XFLM_05820, XFLM_09005